One subsystem of SRR9275548.asm1 (Gibbons-Lab/2021_microbiome_course_data), a genome-scale metabolic model of an organism or community that the file does not name: 4 reactions and 8 genes.
The model file names no subsystems; reactions are grouped by the subsystem or pathway that their identifiers have in BiGG, VMH, KEGG or MetaCyc, so a group may be only a fragment of its pathway.

1. Fatty acid biosynthesis (n-C14:1)
   Dodecanoyl-ACP (n-C12:0ACP) + 2 H+ + Malonyl-[acyl-carrier protein] + NADPH -> Acyl carrier protein + CO2 + H2O + NADP+ + Cis-tetradec-7-enoyl-[acyl-carrier protein] (n-C14:1)  (cytosol)
   Genes: (k141_101_71 and k141_1401_1 and k141_1401_2 and k141_1477_152 and k141_398_2) or (k141_1401_1 and k141_1401_2 and k141_1477_152 and k141_398_2 and k141_81_57)

2. B-ketoacyl synthetase (octadecanoate), EC 2.3.1.41
   Acetyl-CoA + 23 H+ + 8 Malonyl CoA + 16 NADPH -> 8 CO2 + 9 CoA + 7 H2O + 16 NADP+ + Octadecanoate (n-C18:0)  (cytosol)
   Genes: (k141_1401_2 and k141_1477_152 and k141_81_3 and k141_81_57) or (k141_1284_89 and k141_1401_2 and k141_1477_152 and k141_81_3 and k141_81_57)

3. B-ketoacyl synthetase (n-C18:1)
   Acetyl-CoA + 22 H+ + 8 Malonyl CoA + 15 NADPH -> 8 CO2 + 9 CoA + 7 H2O + 15 NADP+ + Octadecenoate (n-C18:1)  (cytosol)
   Genes: (k141_1401_2 and k141_1477_152 and k141_81_3 and k141_81_57) or (k141_1284_89 and k141_1401_2 and k141_1477_152 and k141_81_3 and k141_81_57)

4. B-ketoacyl synthetase (n-C16:1)
   Acetyl-CoA + 19 H+ + 7 Malonyl CoA + 13 NADPH -> 7 CO2 + 8 CoA + 6 H2O + Hexadecenoate (n-C16:1) + 13 NADP+  (cytosol)
   Genes: (k141_1401_2 and k141_1477_152 and k141_81_3 and k141_81_57) or (k141_1284_89 and k141_1401_2 and k141_1477_152 and k141_81_3 and k141_81_57)

Subsystem: Fatty acid synthesis